One subsystem of AGORA2 Staphylococcus aureus M1092, a genome-scale metabolic model of Staphylococcus aureus M1092, version 2.01: 7 reactions and 8 genes.

reaction | equation | compartment | EC | gene rule | PMID
1-pyrroline-5-carboxylate dehydrogenase | 1-Pyrroline-5-carboxylate + 2 H2O + NAD+ -> L-glutamate + H+ + NADH | cytosol | 1.5.1.12 | U5M_RS06580 | -
Glutamine Synthetase | ATP + L-glutamate + Ammonium -> ADP + L-glutamine + H+ + phosphate | cytosol | 6.3.1.2 | 1158466.3.1912_18.peg | -
L-Glutamate:NADP+ oxidoreductase (transaminating) | 2 L-glutamate + NADP+ <-> 2-Oxoglutarate + L-glutamine + H+ + NADPH | cytosol | 1.4.1.13 | U5M_RS09470 and U5M_RS09475 | -
D-alanine transaminase | 2-Oxoglutarate + D-alanine <-> D-Glutamate + Pyruvate | cytosol | 2.6.1.21 | U5M_RS15830 | -
glutamate racemase | D-Glutamate <-> L-glutamate | cytosol | 5.1.1.3 | 1158466.3.1747.peg | -
glutamate synthase (NADH2) | 2-Oxoglutarate + L-glutamine + H+ + NADH -> 2 L-glutamate + NAD+ | cytosol | 1.4.1.13 | 1158466.3.1084_1.peg or 1158466.3.1085_2.peg | -
1-pyrroline-5-carboxylate dehydrogenase | L-Glutamate 5-semialdehyde + H2O + NAD+ -> L-glutamate + 2 H+ + NADH | cytosol | 1.5.1.12 | U5M_RS06580 | -

Subsystem: Glutamate metabolism